jmc_AM1_KO (jeremymchacon/comets_protocols): Pentose phosphate pathway
Organism: an organism or community that the file does not name
6 reactions.
The model file names no subsystems; reactions are grouped by the subsystem or pathway that their identifiers have in BiGG, VMH, KEGG or MetaCyc, so a group may be only a fragment of its pathway.

1. 2-dehydro-3-deoxy-phosphogluconate aldolase, EC 4.1.2.14, 4.1.2.55
   2-Dehydro-3-deoxy-D-gluconate 6-phosphate -> Glyceraldehyde 3-phosphate + Pyruvate  (cytosol)

2. Transketolase, EC 2.2.1.1
   D-Erythrose 4-phosphate + xu5p-D <-> D-Fructose 6-phosphate + Glyceraldehyde 3-phosphate  (cytosol)

3. Transketolase, EC 2.2.1.1
   Alpha-D-Ribose 5-phosphate + xu5p-D <-> Glyceraldehyde 3-phosphate + Sedoheptulose 7-phosphate  (cytosol)

4. 6-phosphogluconolactonase, EC 3.1.1.31
   6-phospho-D-glucono-1,5-lactone + H2O -> 6-Phospho-D-gluconate + H+  (cytosol)

5. Ribose-5-phosphate isomerase, EC 5.3.1.6
   Alpha-D-Ribose 5-phosphate <-> ru5p-D  (cytosol)

6. Ribulose 5-phosphate 3-epimerase, EC 5.1.3.1
   ru5p-D <-> xu5p-D  (cytosol)